A KEGG organism pathway
Organism: Roseateles sp. MS654 (Prokaryotes > Bacteria > Betaproteobacteria > Roseateles)
Projected from a reference pathway through KEGG orthologs, so not all of it need apply to this organism.
Only part of this genome's gene assignments is listed here.

Reaction sequence 1 (genes listed for only part of it)
(1) L-Aspartate => Iminoaspartate. Reaction R00481 or R07410 or R07407.
(2) Iminoaspartate => Quinolinate. Quinolinate + 2 H2O + Orthophosphate <=> Iminoaspartate + Glycerone phosphate (R04292, EC 2.5.1.72). Catalysed by quinolinate synthase: nadA (ACO228_24585).
(3) Quinolinate => Nicotinate D-ribonucleotide. Nicotinate D-ribonucleotide + Diphosphate + CO2 <=> Quinolinate + 5-Phospho-alpha-D-ribose 1-diphosphate (R03348, EC 2.4.2.19). Catalysed by nicotinate-nucleotide pyrophosphorylase (carboxylating): nadC (ACO228_19235).
(4) Nicotinate D-ribonucleotide <=> Deamino-NAD+. ATP + Nicotinate D-ribonucleotide <=> Diphosphate + Deamino-NAD+ (R03005, EC 2.7.7.18). Catalysed by nicotinate-nucleotide adenylyltransferase: nadD (ACO228_12080).
(5) Deamino-NAD+ => NAD+. Reaction R00189 or R00257.

Further reactions
- Nicotinate D-ribonucleotide <=> Nicotinate. Nicotinate D-ribonucleotide + Diphosphate + ADP + Orthophosphate <=> Nicotinate + 5-Phospho-alpha-D-ribose 1-diphosphate + ATP + H2O + H+ (R01724, EC 6.3.4.21). Catalysed by nicotinate phosphoribosyltransferase: pncB (ACO228_11435).
- Nicotinate D-ribonucleotide => Nicotinate D-ribonucleoside. Nicotinate D-ribonucleotide + H2O <=> Nicotinate D-ribonucleoside + Orthophosphate (R03346, EC 3.1.3.5). Catalysed by 5'/3'-nucleotidase: surE (ACO228_03775).
- Nicotinamide D-ribonucleotide <=> NAD+. ATP + Nicotinamide D-ribonucleotide <=> Diphosphate + NAD+ (R00137, EC 2.7.7.18). Catalysed by nicotinate-nucleotide adenylyltransferase: nadD.
- Nicotinamide D-ribonucleotide => Nicotinamide-beta-riboside. Nicotinamide D-ribonucleotide + H2O <=> Nicotinamide-beta-riboside + Orthophosphate (R02323, EC 3.1.3.5). Catalysed by 5'/3'-nucleotidase: surE.

This pathway is Nicotinate and nicotinamide metabolism - Roseateles sp. MS654.
KEGG pathway roj00760
Class: Metabolism > Metabolism of cofactors and vitamins
